No description (dengxiao01/model_contorl): Monoterpenoid biosynthesis
Organism: Zea mays
6 reactions and 5 genes.
The model file names no subsystems; reactions are grouped by the subsystem or pathway that their identifiers have in BiGG, VMH, KEGG or MetaCyc, so a group may be only a fragment of its pathway.

1. mnxr107276, EC 4.2.3.15
   (2E)-geranyl diphosphate <=> diphosphate + beta-myrcene  (generic compartment 1)
   Genes: TPS11;UMI3;ZEAMMB73_Zm00001d024210 or TPS26;ZEAMMB73_Zm00001d037092 or TPS6;UMI2;ZEAMMB73_Zm00001d024207

2. mnxr111941, EC 3.1.7.11, 3.1.7.3
   (2E)-geranyl diphosphate + H2O <=> diphosphate + (2E)-geraniol  (generic compartment 1)
   Genes: TPS1;csu186;eks1;KS2.1;GRMZM2G049538;ZEAMMB73_Zm00001d002351

3. mnxr147490, EC 4.2.3.16
   (2E)-geranyl diphosphate <=> diphosphate + (4S)-limonene  (generic compartment 1)
   Genes: TPS11;UMI3;ZEAMMB73_Zm00001d024210 or TPS26;ZEAMMB73_Zm00001d037092 or TPS6;UMI2;ZEAMMB73_Zm00001d024207

4. mnxr149565, EC 4.2.3.108, 4.2.3.111
   (2E)-geranyl diphosphate + H2O <=> diphosphate + (S)-alpha-terpineol  (generic compartment 1)
   Genes: TPS26;ZEAMMB73_Zm00001d037092

5. mnxr191298, EC 4.2.3.26
   (2E)-geranyl diphosphate + H2O <=> (R)-linalool + diphosphate  (generic compartment 1)
   Genes: TPS1;csu186;eks1;KS2.1;GRMZM2G049538;ZEAMMB73_Zm00001d002351

6. mnxr191299, EC 4.2.3.-, 4.2.3.25, 4.2.3.48
   (2E)-geranyl diphosphate + H2O <=> (S)-linalool + diphosphate  (generic compartment 1)
   Genes: TPS11;UMI3;ZEAMMB73_Zm00001d024210 or TPS2;ZEAMMB73_Zm00001d015053 or TPS6;UMI2;ZEAMMB73_Zm00001d024207

Genes: TPS11;UMI3;ZEAMMB73_Zm00001d024210, TPS26;ZEAMMB73_Zm00001d037092, TPS6;UMI2;ZEAMMB73_Zm00001d024207, TPS1;csu186;eks1;KS2.1;GRMZM2G049538;ZEAMMB73_Zm00001d002351, TPS2;ZEAMMB73_Zm00001d015053